Kluyvera_ascorbata_ATCC_33433 (opencobra/cobratoolbox): Aminobenzoate degradation
Organism: Kluyvera ascorbata ATCC 33433
3 reactions and 5 genes.

1. 4 hydroxybenzoate carboxy lyase phenol forming (4HBZCL)
   4-hydroxybenzoate + H+ ⇌ CO2 + Phenol  (cytosol)
   Genes: g.241367.CDS.2098

2. 4-Nitrophenyl phosphate phosphohydrolase (4NTPPH2)
   4-nitrophenyl phosphate(2-) + H2O → H+ + phosphate + 4-Hydroxynitrobenzene, p-Nitrophenol  (cytosol)
   Genes: g.241367.CDS.3883 or g.241367.CDS.4449

3. Acylamide aminohydrolase (BZAMAH)
   Benzamide + H2O → benzoate + Ammonium  (cytosol)
   Genes: g.241367.CDS.2837 or g.241367.CDS.2806